Cardiolipin Biosynthesis CL(16:1(9Z)/22:6(4Z,7Z,10Z,13Z,16Z,19Z)/18:0/14:0) (SMP0289080)

Organism: Mus musculus
Category: Metabolite Pathway / Metabolic

Summary
Cardiolipin (CL) is an important component of the inner mitochondrial membrane where it constitutes about 20% of the total lipid composition. It is essential for the optimal function of numerous enzymes that are involved in mitochondrial energy metabolism (Wikipedia). Cardiolipin biosynthesis occurs mainly in the mitochondria, but there also exists an alternative synthesis route for CDP-diacylglycerol that takes place in the endoplasmic reticulum. This second route may supplement this pathway. All membrane-localized enzymes are coloured dark green in the image. First, dihydroxyacetone phosphate (or glycerone phosphate) from glycolysis is used by the cytosolic enzyme glycerol-3-phosphate dehydrogenase [NAD(+)] to synthesize sn-glycerol 3-phosphate. Second, the mitochondrial outer membrane enzyme glycerol-3-phosphate acyltransferase esterifies an acyl-group to the sn-1 position of sn-glycerol 3-phosphate to form 1-acyl-sn-glycerol 3-phosphate (lysophosphatidic acid or LPA). Third, the enzyme 1-acyl-sn-glycerol-3-phosphate acyltransferase converts LPA into phosphatidic acid (PA or 1,2-diacyl-sn-glycerol 3-phosphate) by esterifying an acyl-group to the sn-2 position of the glycerol backbone. PA is then transferred to the inner mitochondrial membrane to continue cardiolipin synthesis. Fourth, magnesium-dependent phosphatidate cytidylyltransferase catalyzes the conversion of PA into CDP-diacylglycerol. Fifth, CDP-diacylglycerol--glycerol-3-phosphate 3-phosphatidyltransferase synthesizes phosphatidylglycerophosphate (PGP). Sixth, phosphatidylglycerophosphatase and protein-tyrosine phosphatase dephosphorylates PGP to form phosphatidylglycerol (PG). Last, cardiolipin synthase catalyzes the synthesis of cardiolipin by transferring a phosphatidyl group from a second CDP-diacylglycerol to PG. It requires a divalent metal cation cofactor.

References
PMID 3027100, PMID 3755721, PMID 3015943, PMID 1721057, PMID 16682971, PMID 16141072